A KEGG organism pathway
Organism: Bradyrhizobium sp. I71 (Prokaryotes > Bacteria > Alphaproteobacteria > Bradyrhizobium)
Projected from a reference pathway through KEGG orthologs, so not all of it need apply to this organism.
Only part of this genome's gene assignments is listed here.

Reaction sequence 1
(1) Octanoyl-[acp] => [Lipoyl-carrier protein E2]-N6-octanoyl-L-lysine. Octanoyl-[acp] + Lipoyl-carrier protein E2 <=> [Lipoyl-carrier protein E2]-N6-octanoyl-L-lysine + Acyl-carrier protein (R12427, EC 2.3.1.181). Catalysed by lipoyl(octanoyl) transferase: lipB (FJV43_02125).
(2) [Lipoyl-carrier protein E2]-N6-octanoyl-L-lysine => Enzyme N6-(dihydrolipoyl)lysine. [Lipoyl-carrier protein E2]-N6-octanoyl-L-lysine + [Fe-S] cluster scaffold protein carrying a [4Fe-4S]2+ cluster + 2 S-Adenosyl-L-methionine + 2 Reduced [2Fe-2S] ferredoxin + 8 H+ <=> Enzyme N6-(dihydrolipoyl)lysine + [Fe-S] cluster scaffold protein + 2 Hydrogen sulfide + 4 Fe2+ + 2 L-Methionine + 2 5'-Deoxyadenosine + 2 Oxidized [2Fe-2S] ferredoxin (R12423, EC 2.8.1.8). Catalysed by lipoyl synthase: lipA (FJV43_35345).
(3) From the substrate of step 1: Octanoyl-[acp] => [Glycine cleavage system H]-N6-octanoyl-L-lysine. Octanoyl-[acp] + Glycine cleavage system H <=> [Glycine cleavage system H]-N6-octanoyl-L-lysine + Acyl-carrier protein (R12428, EC 2.3.1.181). Catalysed by lipoyl(octanoyl) transferase: lipB.
(4) [Glycine cleavage system H]-N6-octanoyl-L-lysine => Dihydrolipoylprotein. [Glycine cleavage system H]-N6-octanoyl-L-lysine + [Fe-S] cluster scaffold protein carrying a [4Fe-4S]2+ cluster + 2 S-Adenosyl-L-methionine + 2 Reduced [2Fe-2S] ferredoxin + 8 H+ <=> Dihydrolipoylprotein + [Fe-S] cluster scaffold protein + 2 Hydrogen sulfide + 4 Fe2+ + 2 L-Methionine + 2 5'-Deoxyadenosine + 2 Oxidized [2Fe-2S] ferredoxin (R12424, EC 2.8.1.8). Catalysed by lipoyl synthase: lipA.

Reaction sequence 2 (genes listed for only part of it)
(1) Glycine + Lipoylprotein <=> [Protein]-S8-aminomethyldihydrolipoyllysine + CO2 (R03425, EC 1.4.4.2). Catalysed by glycine cleavage system P protein (glycine dehydrogenase): gcvP (FJV43_04805).
(2) [Protein]-S8-aminomethyldihydrolipoyllysine + Tetrahydrofolate <=> Dihydrolipoylprotein + 5,10-Methylenetetrahydrofolate + Ammonia (R04125, EC 2.1.2.10). Catalysed by glycine cleavage system T protein (aminomethyltransferase): gcvT (FJV43_04795).
(3) Dihydrolipoylprotein <=> Lipoylprotein. Reaction R03815.
(4) From the substrate of step 2: Glycine + Tetrahydrofolate => Ammonia + 5,10-Methylenetetrahydrofolate. Glycine + Tetrahydrofolate + NAD+ <=> 5,10-Methylenetetrahydrofolate + Ammonia + CO2 + NADH + H+ (R01221, EC 1.4.1.27). Catalysed by glycine cleavage system P protein (glycine dehydrogenase): gcvP; glycine cleavage system T protein (aminomethyltransferase): gcvT; glycine cleavage system H protein: gcvH (FJV43_04800).

Further reactions
  Pyruvate + Thiamin diphosphate => 2-(alpha-Hydroxyethyl)thiamine diphosphate. Pyruvate + Thiamin diphosphate <=> 2-(alpha-Hydroxyethyl)thiamine diphosphate + CO2 (R00014, EC 1.2.4.1). Catalysed by pyruvate dehydrogenase E1 component subunit alpha: pdhA (FJV43_36800).
  2-(alpha-Hydroxyethyl)thiamine diphosphate + Enzyme N6-(lipoyl)lysine <=> [Dihydrolipoyllysine-residue acetyltransferase] S-acetyldihydrolipoyllysine + Thiamin diphosphate (R03270, EC 1.2.4.1). Catalysed by pyruvate dehydrogenase E1 component subunit alpha: pdhA.
  [Dihydrolipoyllysine-residue acetyltransferase] S-acetyldihydrolipoyllysine => Acetyl-CoA + Enzyme N6-(dihydrolipoyl)lysine. Acetyl-CoA + Enzyme N6-(dihydrolipoyl)lysine <=> CoA + [Dihydrolipoyllysine-residue acetyltransferase] S-acetyldihydrolipoyllysine (R02569, EC 2.3.1.12). Catalysed by pyruvate dehydrogenase E2 component (dihydrolipoyllysine-residue acetyltransferase): FJV43_36780.
  [Dihydrolipoyllysine-residue succinyltransferase] S-glutaryldihydrolipoyllysine => Enzyme N6-(dihydrolipoyl)lysine + Glutaryl-CoA. Glutaryl-CoA + Enzyme N6-(dihydrolipoyl)lysine <=> CoA + [Dihydrolipoyllysine-residue succinyltransferase] S-glutaryldihydrolipoyllysine (R02571, EC 2.3.1.61). Catalysed by 2-oxoglutarate dehydrogenase E2 component (dihydrolipoamide succinyltransferase): odhB (FJV43_17755).
  [Dihydrolipoyllysine-residue succinyltransferase] S-succinyldihydrolipoyllysine => Succinyl-CoA + Enzyme N6-(dihydrolipoyl)lysine. Succinyl-CoA + Enzyme N6-(dihydrolipoyl)lysine <=> CoA + [Dihydrolipoyllysine-residue succinyltransferase] S-succinyldihydrolipoyllysine (R02570, EC 2.3.1.61). Catalysed by 2-oxoglutarate dehydrogenase E2 component (dihydrolipoamide succinyltransferase): odhB.

Name of this pathway: Lipoic acid metabolism - Bradyrhizobium sp. I71
KEGG pathway brai00785
Class: Metabolism > Metabolism of cofactors and vitamins

Modules complete in this genome
  Lipoic acid biosynthesis, plants and bacteria, octanoyl-ACP => dihydrolipoyl-E2/H (M00881)
